# Biosynthesis of cofactors - Candidatus Ornithobacterium hominis
KEGG pathway ohm01240
Organism: Candidatus Ornithobacterium hominis (Prokaryotes > Bacteria > Bacteroidota > Ornithobacterium)
Projected from a reference pathway through KEGG orthologs, so not all of it need apply to this organism.
Only part of this genome's gene assignments is listed here.
Class: Pathway map

Heme biosynthesis, plants and bacteria, glutamate => heme (module M00121, complete in this genome)
Step 1: L-Glutamate => L-Glutamyl-tRNA(Glu). tRNA(Glu) + L-Glutamate + ATP <=> L-Glutamyl-tRNA(Glu) + Diphosphate + AMP (R05578, EC 6.1.1.17). Catalysed by glutamyl-tRNA synthetase: gltX (MSHRCOH1_01170).
Step 2: L-Glutamyl-tRNA(Glu) => (S)-4-Amino-5-oxopentanoate. L-Glutamyl-tRNA(Glu) + NADPH + H+ <=> (S)-4-Amino-5-oxopentanoate + tRNA(Glu) + NADP+ (R04109, EC 1.2.1.70). Catalysed by glutamyl-tRNA reductase: hemA (MSHRCOH1_01205).
Step 3: (S)-4-Amino-5-oxopentanoate => 5-Aminolevulinate. 5-Aminolevulinate <=> (S)-4-Amino-5-oxopentanoate (R02272, EC 5.4.3.8). Catalysed by glutamate-1-semialdehyde 2,1-aminomutase: hemL (MSHRCOH1_01150).
Step 4: 5-Aminolevulinate => Porphobilinogen. 2 5-Aminolevulinate <=> Porphobilinogen + 2 H2O (R00036, EC 4.2.1.24). Catalysed by porphobilinogen synthase: hemB (MSHRCOH1_07000).
Step 5: Porphobilinogen => Hydroxymethylbilane. 4 Porphobilinogen + H2O <=> Hydroxymethylbilane + 4 Ammonia (R00084, EC 2.5.1.61). Catalysed by hydroxymethylbilane synthase: hemC (MSHRCOH1_01210).
Step 6: Hydroxymethylbilane => Uroporphyrinogen III. Reaction R03165.
Step 7: Uroporphyrinogen III => Coproporphyrinogen III. Uroporphyrinogen III <=> Coproporphyrinogen III + 4 CO2 (R03197, EC 4.1.1.37). Catalysed by uroporphyrinogen decarboxylase: hemE (MSHRCOH1_01220).
Step 8: Coproporphyrinogen III => Protoporphyrinogen IX. Coproporphyrinogen III + 2 S-Adenosyl-L-methionine <=> Protoporphyrinogen IX + 2 CO2 + 2 L-Methionine + 2 5'-Deoxyadenosine (R06895, EC 1.3.98.3). Catalysed by oxygen-independent coproporphyrinogen III oxidase: hemN (MSHRCOH1_05565).
Step 9: Protoporphyrinogen IX => Protoporphyrin. Reaction R03222 or R09489 or R12605.
Step 10: Protoporphyrin => Heme. Protoporphyrin + Fe2+ <=> Heme + 2 H+ (R00310, EC 4.98.1.1). Catalysed by protoporphyrin/coproporphyrin ferrochelatase: hemH (MSHRCOH1_00260).

Tetrahydrofolate biosynthesis, GTP => THF (module M00126, complete in this genome)
Step 1: GTP => Formamidopyrimidine nucleoside triphosphate. GTP + H2O <=> Formamidopyrimidine nucleoside triphosphate (R00428, EC 3.5.4.16). Catalysed by GTP cyclohydrolase IA: folE (MSHRCOH1_00790).
Step 2: Formamidopyrimidine nucleoside triphosphate => 2,5-Diaminopyrimidine nucleoside triphosphate. Formamidopyrimidine nucleoside triphosphate + H2O <=> 2,5-Diaminopyrimidine nucleoside triphosphate + Formate (R05046, EC 3.5.4.16). Catalysed by GTP cyclohydrolase IA: folE.
Step 3: 2,5-Diaminopyrimidine nucleoside triphosphate <=> 2,5-Diamino-6-(5'-triphosphoryl-3',4'-trihydroxy-2'-oxopentyl)-amino-4-oxopyrimidine (R05048, EC 3.5.4.16). Catalysed by GTP cyclohydrolase IA: folE.
Step 4: 2,5-Diamino-6-(5'-triphosphoryl-3',4'-trihydroxy-2'-oxopentyl)-amino-4-oxopyrimidine => 7,8-Dihydroneopterin 3'-triphosphate. 7,8-Dihydroneopterin 3'-triphosphate + H2O <=> 2,5-Diamino-6-(5'-triphosphoryl-3',4'-trihydroxy-2'-oxopentyl)-amino-4-oxopyrimidine (R04639, EC 3.5.4.16). Catalysed by GTP cyclohydrolase IA: folE.
Step 5: 7,8-Dihydroneopterin 3'-triphosphate => Dihydroneopterin phosphate. Reaction R04638.
Step 6: Dihydroneopterin phosphate => 7,8-Dihydroneopterin. Reaction R04621.
- Alternative to steps 5-6: 7,8-Dihydroneopterin 3'-triphosphate => 7,8-Dihydroneopterin. 7,8-Dihydroneopterin 3'-triphosphate + 3 H2O <=> 7,8-Dihydroneopterin + 3 Orthophosphate (R04620, EC 3.1.3.1). Catalysed by alkaline phosphatase: MSHRCOH1_07900.
Step 7: 7,8-Dihydroneopterin => 6-(Hydroxymethyl)-7,8-dihydropterin. 7,8-Dihydroneopterin <=> Glycolaldehyde + 6-(Hydroxymethyl)-7,8-dihydropterin (R03504, EC 4.1.2.25). Catalysed by 7,8-dihydroneopterin aldolase/epimerase/oxygenase: folB (MSHRCOH1_00160).
Step 8: 6-(Hydroxymethyl)-7,8-dihydropterin => 6-Hydroxymethyl-7,8-dihydropterin diphosphate. ATP + 6-(Hydroxymethyl)-7,8-dihydropterin <=> AMP + 6-Hydroxymethyl-7,8-dihydropterin diphosphate (R03503, EC 2.7.6.3). Catalysed by 2-amino-4-hydroxy-6-hydroxymethyldihydropteridine diphosphokinase: folK (MSHRCOH1_01640).
Step 9: From the product of step 7: 6-(Hydroxymethyl)-7,8-dihydropterin => Dihydropteroate. 6-(Hydroxymethyl)-7,8-dihydropterin + 4-Aminobenzoate <=> Dihydropteroate + H2O (R03066, EC 2.5.1.15). Catalysed by dihydropteroate synthase: folP (MSHRCOH1_06155).
Step 10: From the product of step 8: 6-Hydroxymethyl-7,8-dihydropterin diphosphate => Dihydropteroate. 6-Hydroxymethyl-7,8-dihydropterin diphosphate + 4-Aminobenzoate <=> Diphosphate + Dihydropteroate (R03067, EC 2.5.1.15). Catalysed by dihydropteroate synthase: folP.
Step 11: Dihydropteroate => Dihydrofolate. ATP + Dihydropteroate + L-Glutamate <=> ADP + Orthophosphate + Dihydrofolate (R02237, EC 6.3.2.12, 6.3.2.17). Catalysed by dihydrofolate synthase / folylpolyglutamate synthase: folC (MSHRCOH1_02905).
Step 12: Dihydrofolate <=> Tetrahydrofolate. Tetrahydrofolate + NAD+ <=> Dihydrofolate + NADH + H+ (R00936, EC 1.5.1.3). Catalysed by dihydrofolate reductase: MSHRCOH1_04725. Alternatively: Tetrahydrofolate + NADP+ <=> Dihydrofolate + NADPH + H+ (R00939, EC 1.5.1.3). Catalysed by dihydrofolate reductase: MSHRCOH1_04725.

NAD biosynthesis, aspartate => quinolinate => NAD (module M00115, complete in this genome)
Step 1: L-Aspartate => Iminoaspartate. L-Aspartate + Oxygen <=> Iminoaspartate + Hydrogen peroxide (R00481, EC 1.4.3.16). Catalysed by L-aspartate oxidase: nadB (MSHRCOH1_00280).
Step 2: Iminoaspartate => Quinolinate. Quinolinate + 2 H2O + Orthophosphate <=> Iminoaspartate + Glycerone phosphate (R04292, EC 2.5.1.72). Catalysed by quinolinate synthase: nadA (MSHRCOH1_00285).
Step 3: Quinolinate => Nicotinate D-ribonucleotide. Nicotinate D-ribonucleotide + Diphosphate + CO2 <=> Quinolinate + 5-Phospho-alpha-D-ribose 1-diphosphate (R03348, EC 2.4.2.19). Catalysed by nicotinate-nucleotide pyrophosphorylase (carboxylating): nadC (MSHRCOH1_00275).
Step 4: Nicotinate D-ribonucleotide => Deamino-NAD+. ATP + Nicotinate D-ribonucleotide <=> Diphosphate + Deamino-NAD+ (R03005, EC 2.7.7.18). Catalysed by nicotinate-nucleotide adenylyltransferase: nadD (MSHRCOH1_07745).
Step 5: Deamino-NAD+ => NAD+. ATP + Deamino-NAD+ + Ammonia <=> AMP + Diphosphate + NAD+ (R00189, EC 6.3.1.5). Catalysed by NAD+ synthase: MSHRCOH1_08160.

Coenzyme A biosynthesis, pantothenate => CoA (module M00120, complete in this genome)
Step 1: Pantothenate => D-4'-Phosphopantothenate. Reaction R03018.
Step 2: D-4'-Phosphopantothenate => (R)-4'-Phosphopantothenoyl-L-cysteine. CTP + D-4'-Phosphopantothenate + L-Cysteine <=> CMP + Diphosphate + (R)-4'-Phosphopantothenoyl-L-cysteine (R04231, EC 6.3.2.5). Catalysed by phosphopantothenoylcysteine decarboxylase / phosphopantothenate---cysteine ligase: coaBC (MSHRCOH1_04930).
Step 3: (R)-4'-Phosphopantothenoyl-L-cysteine => Pantetheine 4'-phosphate. (R)-4'-Phosphopantothenoyl-L-cysteine <=> Pantetheine 4'-phosphate + CO2 (R03269, EC 4.1.1.36). Catalysed by phosphopantothenoylcysteine decarboxylase / phosphopantothenate---cysteine ligase: coaBC.
Step 4: Pantetheine 4'-phosphate => Dephospho-CoA. ATP + Pantetheine 4'-phosphate <=> Diphosphate + Dephospho-CoA (R03035, EC 2.7.7.3). Catalysed by pantetheine-phosphate adenylyltransferase: coaD (MSHRCOH1_01825).
Step 5: Dephospho-CoA => CoA. ATP + Dephospho-CoA <=> ADP + CoA (R00130, EC 2.7.1.24). Catalysed by dephospho-CoA kinase: coaE (MSHRCOH1_02860).

Lipoic acid biosynthesis, plants and bacteria, octanoyl-ACP => dihydrolipoyl-E2/H (module M00881, complete in this genome)
Step 1: Octanoyl-[acp] => [Lipoyl-carrier protein E2]-N6-octanoyl-L-lysine. Octanoyl-[acp] + Lipoyl-carrier protein E2 <=> [Lipoyl-carrier protein E2]-N6-octanoyl-L-lysine + Acyl-carrier protein (R12427, EC 2.3.1.181). Catalysed by lipoyl(octanoyl) transferase: lipB (MSHRCOH1_03115).
Step 2: [Lipoyl-carrier protein E2]-N6-octanoyl-L-lysine => Enzyme N6-(dihydrolipoyl)lysine. [Lipoyl-carrier protein E2]-N6-octanoyl-L-lysine + [Fe-S] cluster scaffold protein carrying a [4Fe-4S]2+ cluster + 2 S-Adenosyl-L-methionine + 2 Reduced [2Fe-2S] ferredoxin + 8 H+ <=> Enzyme N6-(dihydrolipoyl)lysine + [Fe-S] cluster scaffold protein + 2 Hydrogen sulfide + 4 Fe2+ + 2 L-Methionine + 2 5'-Deoxyadenosine + 2 Oxidized [2Fe-2S] ferredoxin (R12423, EC 2.8.1.8). Catalysed by lipoyl synthase: lipA (MSHRCOH1_02235).
Step 3: From the substrate of step 1: Octanoyl-[acp] => [Glycine cleavage system H]-N6-octanoyl-L-lysine. Octanoyl-[acp] + Glycine cleavage system H <=> [Glycine cleavage system H]-N6-octanoyl-L-lysine + Acyl-carrier protein (R12428, EC 2.3.1.181). Catalysed by lipoyl(octanoyl) transferase: lipB.
Step 4: [Glycine cleavage system H]-N6-octanoyl-L-lysine => Dihydrolipoylprotein. [Glycine cleavage system H]-N6-octanoyl-L-lysine + [Fe-S] cluster scaffold protein carrying a [4Fe-4S]2+ cluster + 2 S-Adenosyl-L-methionine + 2 Reduced [2Fe-2S] ferredoxin + 8 H+ <=> Dihydrolipoylprotein + [Fe-S] cluster scaffold protein + 2 Hydrogen sulfide + 4 Fe2+ + 2 L-Methionine + 2 5'-Deoxyadenosine + 2 Oxidized [2Fe-2S] ferredoxin (R12424, EC 2.8.1.8). Catalysed by lipoyl synthase: lipA.

Menaquinone biosynthesis, chorismate (+ polyprenyl-PP) => menaquinol (module M00116, partly present)
Step 1: Chorismate <=> Isochorismate. Reaction R01717.
Step 2: Isochorismate => 2-Succinyl-5-enolpyruvyl-6-hydroxy-3-cyclohexene-1-carboxylate. Isochorismate + 2-Oxoglutarate <=> 2-Succinyl-5-enolpyruvyl-6-hydroxy-3-cyclohexene-1-carboxylate + CO2 (R08165, EC 2.2.1.9). Catalysed by 2-succinyl-5-enolpyruvyl-6-hydroxy-3-cyclohexene-1-carboxylate synthase: menD (MSHRCOH1_02060).
Step 3: 2-Succinyl-5-enolpyruvyl-6-hydroxy-3-cyclohexene-1-carboxylate => (1R,6R)-6-Hydroxy-2-succinylcyclohexa-2,4-diene-1-carboxylate. Reaction R08166.
Step 4: (1R,6R)-6-Hydroxy-2-succinylcyclohexa-2,4-diene-1-carboxylate => 2-Succinylbenzoate. Reaction R04031.
Step 5: 2-Succinylbenzoate => 2-Succinylbenzoyl-CoA. Reaction R04030.
Step 6: 2-Succinylbenzoyl-CoA => 1,4-Dihydroxy-2-naphthoyl-CoA. 2-Succinylbenzoyl-CoA <=> 1,4-Dihydroxy-2-naphthoyl-CoA + H2O (R07263, EC 4.1.3.36). Catalysed by naphthoate synthase: menB (MSHRCOH1_06175).
Step 7: 1,4-Dihydroxy-2-naphthoyl-CoA => 1,4-Dihydroxy-2-naphthoate. 1,4-Dihydroxy-2-naphthoyl-CoA + H2O <=> 1,4-Dihydroxy-2-naphthoate + CoA (R07262, EC 3.1.2.28). Catalysed by 1,4-dihydroxy-2-naphthoyl-CoA hydrolase: MSHRCOH1_08070.
Step 8: 1,4-Dihydroxy-2-naphthoate + all-trans-Polyprenyl diphosphate => Demethylmenaquinol. all-trans-Polyprenyl diphosphate + 1,4-Dihydroxy-2-naphthoate <=> Demethylmenaquinol + Diphosphate + CO2 (R10757, EC 2.5.1.74). Catalysed by 1,4-dihydroxy-2-naphthoate polyprenyltransferase: menA (MSHRCOH1_04160).
Step 9: Demethylmenaquinol => Menaquinol. Demethylmenaquinol + S-Adenosyl-L-methionine <=> Menaquinol + S-Adenosyl-L-homocysteine (R09736, EC 2.1.1.163). Catalysed by demethylmenaquinone methyltransferase / 2-methoxy-6-polyprenyl-1,4-benzoquinol methylase: ubiE (MSHRCOH1_04565).

C1-unit interconversion, prokaryotes (module M00140, partly present)
Step 1: Tetrahydrofolate => 5,10-Methylenetetrahydrofolate. Reaction R00945.
Step 2: 5,10-Methylenetetrahydrofolate <=> 5,10-Methenyltetrahydrofolate. 5,10-Methylenetetrahydrofolate + NADP+ <=> 5,10-Methenyltetrahydrofolate + NADPH (R01220, EC 1.5.1.5). Catalysed by methylenetetrahydrofolate dehydrogenase (NADP+) / methenyltetrahydrofolate cyclohydrolase: folD (MSHRCOH1_08310).
Step 3: 5,10-Methenyltetrahydrofolate <=> 10-Formyltetrahydrofolate. 5,10-Methenyltetrahydrofolate + H2O <=> 10-Formyltetrahydrofolate + H+ (R01655, EC 3.5.4.9). Catalysed by methylenetetrahydrofolate dehydrogenase (NADP+) / methenyltetrahydrofolate cyclohydrolase: folD.
Step 4: 10-Formyltetrahydrofolate => Tetrahydrofolate. Tetrahydrofolate + Formate + ATP <=> ADP + Orthophosphate + 10-Formyltetrahydrofolate (R00943, EC 6.3.4.3). Catalysed by formate--tetrahydrofolate ligase: MSHRCOH1_04035.

Pantothenate biosynthesis, valine/L-aspartate => pantothenate (module M00119, partly present)
Step 1: L-Valine <=> 3-Methyl-2-oxobutanoic acid. L-Valine + 2-Oxoglutarate <=> 3-Methyl-2-oxobutanoic acid + L-Glutamate (R01214, EC 2.6.1.42). Catalysed by branched-chain amino acid aminotransferase: MSHRCOH1_05175, MSHRCOH1_08505.
Step 2: 3-Methyl-2-oxobutanoic acid => 2-Dehydropantoate. 5,10-Methylenetetrahydrofolate + 3-Methyl-2-oxobutanoic acid + H2O <=> Tetrahydrofolate + 2-Dehydropantoate (R01226, EC 2.1.2.11). Catalysed by 3-methyl-2-oxobutanoate hydroxymethyltransferase: panB (MSHRCOH1_02830).
Step 3: 2-Dehydropantoate => (R)-Pantoate. Reaction R02472.
Step 4: New starting compound: L-Aspartate => beta-Alanine. Reaction R00489.
Step 5: (R)-Pantoate + beta-Alanine => Pantothenate. ATP + (R)-Pantoate + beta-Alanine <=> AMP + Diphosphate + Pantothenate (R02473, EC 6.3.2.1). Catalysed by pantoate--beta-alanine ligase: panC (MSHRCOH1_01185).

Further reactions
- Malonyl-[acp] methyl ester => 3-Ketoglutaryl-[acp] methyl ester. Malonyl-[acp] methyl ester + Malonyl-[acyl-carrier protein] <=> 3-Ketoglutaryl-[acp] methyl ester + CO2 + Acyl-carrier protein (R10115, EC 2.3.1.179). Catalysed by 3-oxoacyl-[acyl-carrier-protein] synthase II: fabF (MSHRCOH1_02410).
- 3-Ketoglutaryl-[acp] methyl ester => 3-Hydroxyglutaryl-[acp] methyl ester. 3-Ketoglutaryl-[acp] methyl ester + NADPH + H+ <=> 3-Hydroxyglutaryl-[acp] methyl ester + NADP+ (R10116, EC 1.1.1.100). Catalysed by 3-oxoacyl-[acyl-carrier protein] reductase: fabG (MSHRCOH1_06315).
- Glutaryl-[acp] methyl ester => 3-Ketopimeloyl-[acp] methyl ester. Glutaryl-[acp] methyl ester + Malonyl-[acyl-carrier protein] <=> 3-Ketopimeloyl-[acp] methyl ester + CO2 + Acyl-carrier protein (R10119, EC 2.3.1.179). Catalysed by 3-oxoacyl-[acyl-carrier-protein] synthase II: fabF.
- 3-Ketopimeloyl-[acp] methyl ester => 3-Hydroxypimeloyl-[acp] methyl ester. 3-Ketopimeloyl-[acp] methyl ester + NADPH + H+ <=> 3-Hydroxypimeloyl-[acp] methyl ester + NADP+ (R10120, EC 1.1.1.100). Catalysed by 3-oxoacyl-[acyl-carrier protein] reductase: fabG.
- GTP => 2,5-Diamino-6-(5-phospho-D-ribosylamino)pyrimidin-4(3H)-one. GTP + 4 H2O <=> Formate + 2,5-Diamino-6-(5-phospho-D-ribosylamino)pyrimidin-4(3H)-one + 2 Orthophosphate (R00425, EC 3.5.4.25). Catalysed by 3,4-dihydroxy 2-butanone 4-phosphate synthase / GTP cyclohydrolase II: MSHRCOH1_04040.
- 2,5-Diamino-6-(5-phospho-D-ribosylamino)pyrimidin-4(3H)-one => 5-Amino-6-(5'-phosphoribosylamino)uracil. 2,5-Diamino-6-(5-phospho-D-ribosylamino)pyrimidin-4(3H)-one + H2O <=> 5-Amino-6-(5'-phosphoribosylamino)uracil + Ammonia (R03459, EC 3.5.4.26). Catalysed by diaminohydroxyphosphoribosylaminopyrimidine deaminase / 5-amino-6-(5-phosphoribosylamino)uracil reductase: ribD (MSHRCOH1_04765).
- 5-Amino-6-(5'-phosphoribosylamino)uracil => 5-Amino-6-(5'-phospho-D-ribitylamino)uracil. 5-Amino-6-(5'-phospho-D-ribitylamino)uracil + NADP+ <=> 5-Amino-6-(5'-phosphoribosylamino)uracil + NADPH + H+ (R03458, EC 1.1.1.193). Catalysed by diaminohydroxyphosphoribosylaminopyrimidine deaminase / 5-amino-6-(5-phosphoribosylamino)uracil reductase: ribD.
- D-Ribulose 5-phosphate => L-3,4-Dihydroxybutan-2-one 4-phosphate. D-Ribulose 5-phosphate <=> L-3,4-Dihydroxybutan-2-one 4-phosphate + Formate (R07281, EC 4.1.99.12). Catalysed by 3,4-dihydroxy 2-butanone 4-phosphate synthase / GTP cyclohydrolase II: MSHRCOH1_04040.
- 5-Amino-6-(1-D-ribitylamino)uracil + L-3,4-Dihydroxybutan-2-one 4-phosphate => 6,7-Dimethyl-8-(D-ribityl)lumazine. 5-Amino-6-(1-D-ribitylamino)uracil + L-3,4-Dihydroxybutan-2-one 4-phosphate <=> 6,7-Dimethyl-8-(D-ribityl)lumazine + 2 H2O + Orthophosphate (R04457, EC 2.5.1.78). Catalysed by 6,7-dimethyl-8-ribityllumazine synthase: ribH (MSHRCOH1_00070).
- Riboflavin => FMN. ATP + Riboflavin <=> ADP + FMN (R00549, EC 2.7.1.26). Catalysed by riboflavin kinase / FMN adenylyltransferase: MSHRCOH1_03355.
- FMN => FAD. ATP + FMN <=> Diphosphate + FAD (R00161, EC 2.7.7.2). Catalysed by riboflavin kinase / FMN adenylyltransferase: MSHRCOH1_03355.
- L-Tyrosine => Iminoglycine. L-Tyrosine + S-Adenosyl-L-methionine + Reduced acceptor <=> Iminoglycine + 4-Cresol + 5'-Deoxyadenosine + L-Methionine + Acceptor (R10246, EC 4.1.99.19). Catalysed by 2-iminoacetate synthase: thiH (MSHRCOH1_02810).
- 1-Deoxy-D-xylulose 5-phosphate + Iminoglycine + Thiocarboxy-[sulfur-carrier protein] => 2-[(2R,5Z)-2-Carboxy-4-methylthiazol-5(2H)-ylidene]ethyl phosphate. 1-Deoxy-D-xylulose 5-phosphate + Iminoglycine + Thiocarboxy-[sulfur-carrier protein] <=> 2-[(2R,5Z)-2-Carboxy-4-methylthiazol-5(2H)-ylidene]ethyl phosphate + Sulfur-carrier protein + 2 H2O (R10247, EC 2.8.1.10). Catalysed by thiazole synthase: MSHRCOH1_02805.
- Aminoimidazole ribotide => 4-Amino-2-methyl-5-(phosphooxymethyl)pyrimidine. Aminoimidazole ribotide + S-Adenosyl-L-methionine <=> 4-Amino-2-methyl-5-(phosphooxymethyl)pyrimidine + 5'-Deoxyadenosine + L-Methionine + Formate + CO (R03472, EC 4.1.99.17). Catalysed by phosphomethylpyrimidine synthase: thiC (MSHRCOH1_02790).
- Thiamin monophosphate => Thiamin diphosphate. ATP + Thiamin monophosphate <=> ADP + Thiamin diphosphate (R00617, EC 2.7.4.16). Catalysed by thiamine-monophosphate kinase: thiL (MSHRCOH1_03325).
- 2-Methoxy-6-all-trans-polyprenyl-1,4-benzoquinol => 5-Methoxy-2-methyl-3-(all-trans-polyprenyl)benzene-1,4-diol. S-Adenosyl-L-methionine + 2-Methoxy-6-all-trans-polyprenyl-1,4-benzoquinol <=> S-Adenosyl-L-homocysteine + 5-Methoxy-2-methyl-3-(all-trans-polyprenyl)benzene-1,4-diol (R09737, EC 2.1.1.201). Catalysed by demethylmenaquinone methyltransferase / 2-methoxy-6-polyprenyl-1,4-benzoquinol methylase: ubiE.
- Coproporphyrin III => Fe-coproporphyrin III. Fe-coproporphyrin III + 2 H+ <=> Coproporphyrin III + Fe2+ (R11329, EC 4.99.1.9). Catalysed by protoporphyrin/coproporphyrin ferrochelatase: hemH.
- D-Fructose 6-phosphate => D-Mannose 6-phosphate. D-Mannose 6-phosphate <=> D-Fructose 6-phosphate (R00772, EC 5.3.1.8). Catalysed by mannose-6-phosphate isomerase: manA (MSHRCOH1_02490).
- 2-Oxo-3-hydroxy-4-phosphobutanoate <=> O-Phospho-4-hydroxy-L-threonine. O-Phospho-4-hydroxy-L-threonine + 2-Oxoglutarate <=> 2-Oxo-3-hydroxy-4-phosphobutanoate + L-Glutamate (R05085, EC 2.6.1.52). Catalysed by phosphoserine aminotransferase: serC (MSHRCOH1_04085).
- Pyridoxine phosphate => Pyridoxal phosphate. Pyridoxine phosphate + Oxygen <=> Hydrogen peroxide + Pyridoxal phosphate (R00278, EC 1.4.3.5). Catalysed by pyridoxamine 5'-phosphate oxidase: pdxH (MSHRCOH1_05165).
- Thiamin monophosphate => Thiamine. Thiamin monophosphate + H2O <=> Thiamine + Orthophosphate (R02135, EC 3.1.3.1). Catalysed by alkaline phosphatase: MSHRCOH1_07900.
- Thiamine => Thiamin diphosphate. ATP + Thiamine <=> AMP + Thiamin diphosphate (R00619, EC 2.7.6.2). Catalysed by thiamine pyrophosphokinase: MSHRCOH1_06990.
- (S)-Dihydroorotate => Orotate. (S)-Dihydroorotate + Fumarate <=> Orotate + Succinate (R01867, EC 1.3.98.1). Catalysed by dihydroorotate dehydrogenase (fumarate): MSHRCOH1_00970.
- N6-(1,2-Dicarboxyethyl)-AMP => AMP. N6-(1,2-Dicarboxyethyl)-AMP <=> Fumarate + AMP (R01083, EC 4.3.2.2). Catalysed by adenylosuccinate lyase: purB (MSHRCOH1_09280).
- UMP <=> UDP. ATP + UMP <=> ADP + UDP (R00158, EC 2.7.4.22). Catalysed by uridylate kinase: pyrH (MSHRCOH1_05985).
- Chorismate => 4-Amino-4-deoxychorismate. Chorismate + L-Glutamine <=> 4-Amino-4-deoxychorismate + L-Glutamate (R01716, EC 2.6.1.85). Catalysed by para-aminobenzoate synthetase component I: MSHRCOH1_07760.
- 4-Amino-4-deoxychorismate => 4-Aminobenzoate. 4-Amino-4-deoxychorismate <=> 4-Aminobenzoate + Pyruvate (R05553, EC 4.1.3.38). Catalysed by 4-amino-4-deoxychorismate lyase: MSHRCOH1_07755.
- GTP => 7,8-Dihydroneopterin 3'-triphosphate. GTP + H2O <=> 7,8-Dihydroneopterin 3'-triphosphate + Formate (R00424, EC 3.5.4.16). Catalysed by GTP cyclohydrolase IA: folE.
- 7,8-Dihydroneopterin 3'-triphosphate => 6-Pyruvoyltetrahydropterin. 7,8-Dihydroneopterin 3'-triphosphate <=> 6-Pyruvoyltetrahydropterin + Triphosphate (R04286, EC 4.2.3.12). Catalysed by 6-pyruvoyltetrahydropterin/6-carboxytetrahydropterin synthase: MSHRCOH1_01560.
- Dihydrofolate <=> Folate. Dihydrofolate + NAD+ <=> Folate + NADH + H+ (R02235, EC 1.5.1.3). Catalysed by dihydrofolate reductase: MSHRCOH1_04725.
- Folate => Tetrahydrofolate. Tetrahydrofolate + 2 NAD+ <=> Folate + 2 NADH + 2 H+ (R00937, EC 1.5.1.3). Catalysed by dihydrofolate reductase: MSHRCOH1_04725.
- Tetrahydrofolate <=> THF-L-glutamate. ATP + Tetrahydrofolate + L-Glutamate <=> ADP + Orthophosphate + THF-L-glutamate (R00942, EC 6.3.2.17). Catalysed by dihydrofolate synthase / folylpolyglutamate synthase: folC.
- Folate => Tetrahydrofolate. Tetrahydrofolate + 2 NADP+ <=> Folate + 2 NADPH + 2 H+ (R00940, EC 1.5.1.3). Catalysed by dihydrofolate reductase: MSHRCOH1_04725.
- Dihydrofolate <=> Folate. Dihydrofolate + NADP+ <=> Folate + NADPH + H+ (R02236, EC 1.5.1.3). Catalysed by dihydrofolate reductase: MSHRCOH1_04725.
- UDP-glucuronate <=> UDP-D-galacturonate (R01385, EC 5.1.3.6). Catalysed by UDP-glucuronate 4-epimerase: MSHRCOH1_07240.
- Enzyme N6-(dihydrolipoyl)lysine <=> Enzyme N6-(lipoyl)lysine. Enzyme N6-(dihydrolipoyl)lysine + NAD+ <=> Enzyme N6-(lipoyl)lysine + NADH + H+ (R07618, EC 1.8.1.4). Catalysed by dihydrolipoyl dehydrogenase: lpdA (MSHRCOH1_04170), lpdA (MSHRCOH1_04885).
- L-Methionine => S-Adenosyl-L-methionine. Orthophosphate + Diphosphate + S-Adenosyl-L-methionine <=> ATP + L-Methionine + H2O (R00177, EC 2.5.1.6). Catalysed by S-adenosylmethionine synthetase: metK (MSHRCOH1_01740).
- Nicotinamide => Nicotinate. Nicotinamide + H2O <=> Nicotinate + Ammonia (R01268, EC 3.5.1.19). Catalysed by nicotinamidase/pyrazinamidase: pncA (MSHRCOH1_00525).
- Nicotinate => Nicotinate D-ribonucleotide. Nicotinate D-ribonucleotide + Diphosphate + ADP + Orthophosphate <=> Nicotinate + 5-Phospho-alpha-D-ribose 1-diphosphate + ATP + H2O + H+ (R01724, EC 6.3.4.21). Catalysed by nicotinate phosphoribosyltransferase: pncB (MSHRCOH1_03120).
- 7,8-Dihydrobiopterin => Tetrahydrobiopterin. Tetrahydrobiopterin + NADP+ <=> 7,8-Dihydrobiopterin + NADPH + H+ (R11765, EC 1.5.1.3). Catalysed by dihydrofolate reductase: MSHRCOH1_04725.
- THF-polyglutamate <=> THF-polyglutamate. ATP + THF-polyglutamate(n) + L-Glutamate <=> ADP + Orthophosphate + THF-polyglutamate(n+1) (R04241, EC 6.3.2.17). Catalysed by dihydrofolate synthase / folylpolyglutamate synthase: folC.

Modules complete in this genome
- Tetrahydrofolate biosynthesis, GTP => THF (M00126)
- Adenine ribonucleotide biosynthesis, IMP => ADP,ATP (M00049)
- NAD biosynthesis, aspartate => quinolinate => NAD (M00115)
- Coenzyme A biosynthesis, pantothenate => CoA (M00120)
- Heme biosynthesis, plants and bacteria, glutamate => heme (M00121)
- Lipoic acid biosynthesis, plants and bacteria, octanoyl-ACP => dihydrolipoyl-E2/H (M00881)
